One carbon pool by folate in an organism or community that the file does not name
Subsystem of Oribacterium_2 (cgj-tang/MAMBO_MCMC_run), a genome-scale metabolic model of an organism or community that the file does not name. It holds 7 reactions and 4 genes.
The model file names no subsystems; reactions are grouped by the subsystem or pathway that their identifiers have in BiGG, VMH, KEGG or MetaCyc, so a group may be only a fragment of its pathway.

1. 5,10-methylenetetrahydrofolate:NADP+ oxidoreductase, EC 1.5.1.5
   NADP + 5-10-Methylenetetrahydrofolate ⇌ NADPH + 5-10-Methenyltetrahydrofolate  (cytosol_0)
   Genes: (kb|g.2629.peg.975) and (kb|g.2629.peg.975)

2. 5-Formiminotetrahydrofolate ammonia-lyase (cyclizing), EC 4.3.1.4
   NH3 + 5-10-Methenyltetrahydrofolate → 2 H+ + 5-Formiminotetrahydrofolate  (cytosol_0)
   Genes: kb|g.2629.peg.875

3. 5,10-Methenyltetrahydrofolate 5-hydrolase(decyclizing), EC 3.5.4.9
   H2O + 5-10-Methenyltetrahydrofolate ⇌ H+ + 10-Formyltetrahydrofolate  (cytosol_0)
   Genes: ((kb|g.2629.peg.975) and (kb|g.2629.peg.975)) or (kb|g.2629.peg.1215)

4. Formate:tetrahydrofolate ligase (ADP-forming), EC 6.3.4.3
   ATP + Formate + Tetrahydrofolate ⇌ ADP + Phosphate + 10-Formyltetrahydrofolate  (cytosol_0)
   Genes: kb|g.2629.peg.1215

5. 5-Formyltetrahydrofolate cyclo-ligase (ADP-forming), EC 6.3.3.2
   ATP + 5-Formyltetrahydrofolate → ADP + Phosphate + 5-10-Methenyltetrahydrofolate  (cytosol_0)
   Genes: kb|g.2629.peg.2247

6. dihydrofolate reductase, EC 1.5.1.3
   2 NADPH + 2 H+ + Folate → 2 NADP + Tetrahydrofolate  (cytosol_0)
   Genes: unknown gene

7. 5-methyltetrahydrofolate:NAD+ oxidoreductase, EC 1.5.1.20
   NADH + H+ + 5-10-Methylenetetrahydrofolate → NAD + 5-Methyltetrahydrofolate  (cytosol_0)
   Genes: unknown gene